L-arginine degradation I (arginase pathway) in an organism or community that the file does not name
Subsystem of SGB_006 (petemeng/metagenomics-best-practices), a genome-scale metabolic model of an organism or community that the file does not name. It holds 6 reactions and 3 genes.

reaction | equation | compartment | EC | gene rule | PMID
rxn00183_c0: L-Glutamate 5-semialdehyde:NAD+ oxidoreductase | H2O + NAD + L-Glutamate5-semialdehyde -> 2 H+ + NADH + L-Glutamate | cytosol | 1.2.1.88 | SGB_006__k141_18916_3 or SGB_006__k141_37182_3 or SGB_006__k141_39141_5 | -
rxn00503_c0: (S)-1-pyrroline-5-carboxylate:NAD+ oxidoreductase | 2 H2O + NAD + 1-Pyrroline-5-carboxylate -> H+ + NADH + L-Glutamate | cytosol | 1.2.1.88 | SGB_006__k141_18916_3 or SGB_006__k141_37182_3 or SGB_006__k141_39141_5 | -
rxn00504_c0: (S)-1-pyrroline-5-carboxylate:NADP+ oxidoreductase | 2 H2O + NADP + 1-Pyrroline-5-carboxylate -> H+ + NADPH + L-Glutamate | cytosol | 1.2.1.88 | SGB_006__k141_18916_3 or SGB_006__k141_37182_3 or SGB_006__k141_39141_5 | -
rxn03071_c0: L-1-Pyrroline-3-hydroxy-5-carboxylate:NAD+ oxidoreductase | 2 H2O + NAD + 3-Hydroxy-L-1-pyrroline-5-carboxylate <-> H+ + NADH + 4-Hydroxy-L-glutamate | cytosol | 1.2.1.88 | SGB_006__k141_18916_3 or SGB_006__k141_37182_3 or SGB_006__k141_39141_5 | -
rxn03072_c0: L-1-Pyrroline-3-hydroxy-5-carboxylate:NADP+ oxidoreductase | 2 H2O + NADP + 3-Hydroxy-L-1-pyrroline-5-carboxylate <-> H+ + NADPH + 4-Hydroxy-L-glutamate | cytosol | 1.2.1.88 | SGB_006__k141_18916_3 or SGB_006__k141_37182_3 or SGB_006__k141_39141_5 | -
rxn03424_c0: L-erythro-4-Hydroxyglutamate:NAD+ oxidoreductase | 2 H+ + NADH + 4-Hydroxy-L-glutamate <-> H2O + NAD + L-4-Hydroxyglutamatesemialdehyde | cytosol | 1.2.1.88 | SGB_006__k141_18916_3 or SGB_006__k141_37182_3 or SGB_006__k141_39141_5 | -